One subsystem of Path2Models BMID000000140480, a genome-scale metabolic model of Streptococcus suis ST3: 1 reaction.
The model assigns no subsystems; reactions are grouped by the KEGG pathway of their KEGG reaction, so a group may be only a fragment of its pathway. Arrows are two-way because the pipeline did not curate directions.

1. (S)-3-hydroxyacyl-CoA:NAD+ oxidoreductase, EC 1.1.1.157, 1.1.1.35
   H(+) + NADH(2-) + 3-oxoadipyl-CoA(5-) <=> 3-hydroxyadipyl-CoA + NAD(+)  (intracellular)

Subsystem: Caprolactam degradation